Path2Models BMID000000140754: Galactose metabolism
Organism: Leuconostoc citreum (strain KM20)
17 reactions and 17 genes.
The model assigns no subsystems; reactions are grouped by the KEGG pathway of their KEGG reaction, so a group may be only a fragment of its pathway. Arrows are two-way because the pipeline did not curate directions.

1. alpha-D-Glucose 1-phosphate 1,6-phosphomutase (MNXR34277_i), EC 5.4.2.10, 5.4.2.2, 5.4.2.5, 5.4.2.6, 5.4.2.8
   alpha-D-glucose 6-phosphate(2-) <=> alpha-D-glucose 1-phosphate(2-)  (intracellular)
   Genes: LCK_01246 or MetaCyc_GHNF_1268_MONOMER

2. UTP:alpha-D-glucose-1-phosphate uridylyltransferase (MNXR37123_i), EC 2.7.7.9
   H(+) + diphosphate(3-) + UDP-D-glucose(2-) <=> H(+) + UTP (3-) + alpha-D-glucose 1-phosphate(2-)  (intracellular)
   Genes: LCK_01251 or MetaCyc_GHNF_1273_MONOMER

3. UDP-glucose:alpha-D-galactose-1-phosphate uridylyltransferase (MNXR56013_i), EC 2.7.7.12
   alpha-D-galactose 1-phosphate(2-) + UDP-D-glucose(2-) <=> alpha-D-glucose 1-phosphate(2-) + UDP-alpha-D-galactose  (intracellular)
   Genes: LCK_00811 or MetaCyc_GHNF_835_MONOMER

4. UDP-glucose 4-epimerase (MNXR55998_i), EC 5.1.3.2
   UDP-D-glucose(2-) <=> UDP-alpha-D-galactose  (intracellular)
   Genes: LCK_01509 or MetaCyc_GHNF_1537_MONOMER

5. UTP:alpha-D-galactose-1-phosphate uridylyltransferase (MNXR55540_i), EC 2.7.7.10
   H(+) + diphosphate(3-) + UDP-alpha-D-galactose <=> H(+) + UTP (3-) + alpha-D-galactose 1-phosphate(2-)  (intracellular)
   Genes: LCK_00811 or MetaCyc_GHNF_835_MONOMER

6. ATP:D-galactose 1-phosphotransferase (MNXR32659_i), EC 2.7.1.6
   H(+) + alpha-D-galactose 1-phosphate(2-) + ADP <=> ATP + D-galactopyranose  (intracellular)
   Genes: LCK_00810

7. Lactose galactohydrolase (MNXR35625_i), EC 3.2.1.108, 3.2.1.23
   H2O + lactose <=> D-galactopyranose + alpha-D-glucose  (intracellular)
   Genes: LCK_00813 or LCK_00814

8. ATP:alpha-D-glucose 6-phosphotransferase (MNXR14890_i), EC 2.7.1.1, 2.7.1.2
   H(+) + alpha-D-glucose 6-phosphate(2-) + ADP <=> ATP + alpha-D-glucose  (intracellular)
   Genes: LCK_01144

9. alpha-D-Glucose 6-phosphate phosphohydrolase (MNXR14892_i), EC 3.1.3.9
   H2O + alpha-D-glucose 6-phosphate(2-) <=> phosphate + alpha-D-glucose  (intracellular)
   Genes: LCK_01144

10. Galactan galactohydrolase (MNXR59222_i), EC 3.2.1.23
   H2O + galactan <=> galactan + D-galactopyranose  (intracellular)
   Genes: LCK_00813 or LCK_00814

11. UDP-D-galactopyranose furanomutase (MNXR55999_i), EC 5.4.99.9
   UDP-alpha-D-galactose <=> UDP-alpha-D-galactofuranose  (intracellular)
   Genes: MetaCyc_GHNF_1162_MONOMER

12. Stachyose fructohydrolase (MNXR59507_i), EC 3.2.1.26
   stachyose + H2O <=> beta-D-fructofuranose + manninotriose  (intracellular)
   Genes: LCK_01120

13. Raffinose fructohydrolase (MNXR55876_i), EC 3.2.1.26
   H2O + raffinose <=> melibiose + beta-D-fructofuranose  (intracellular)
   Genes: LCK_01120

14. sucrose glucohydrolase (MNXR55928_i), EC 3.2.1.10, 3.2.1.20, 3.2.1.26, 3.2.1.48
   sucrose + H2O <=> beta-D-fructofuranose + D-glucopyranose  (intracellular)
   Genes: LCK_00664

15. Protein-N(pai)-phosphohistidine:N-Acetyl-D-galactosamine N(pai)-phosphotransferase (MNXR60756_i), EC 2.7.1.69
   2 H(+) + Protein histidine + N-acetyl-D-galactosamine 6-phosphate <=> N-acetyl-D-galactosamine + Protein N(pi)-phospho-L-histidine  (intracellular)
   Genes: LCK_00733

16. Protein-N(pai)-phosphohistidine:D-Galactosamine N(pai)-phosphotransferase (MNXR60757_i), EC 2.7.1.69
   2 H(+) + D-galactosamine 6-phosphate + Protein histidine <=> Protein N(pi)-phospho-L-histidine + D-Chondrosamine  (intracellular)
   Genes: LCK_00733

17. N-acetyl-D-galactosamine 6-phosphate amidohydrolase (MNXR59797_i), EC 3.5.1.25
   H2O + N-acetyl-D-galactosamine 6-phosphate <=> acetate + D-galactosamine 6-phosphate  (intracellular)
   Genes: MetaCyc_GHNF_1409_MONOMER

Genes: LCK_01246, MetaCyc_GHNF_1268_MONOMER, LCK_01144, LCK_01251, MetaCyc_GHNF_1273_MONOMER, LCK_01120, LCK_00813, LCK_00814, LCK_01509, MetaCyc_GHNF_1537_MONOMER, LCK_00811, MetaCyc_GHNF_835_MONOMER, LCK_00810, LCK_00733, LCK_00664, MetaCyc_GHNF_1162_MONOMER, MetaCyc_GHNF_1409_MONOMER